Lactobacillus camelliae DSM 22697 = JCM 13995 (Tjmoutinho/Lactobacillus): Glycerophospholipid metabolism
Organism: Lacticaseibacillus camelliae DSM 22697 = JCM 13995
9 reactions and 6 genes.
The model file names no subsystems; reactions are grouped by the subsystem or pathway that their identifiers have in BiGG, VMH, KEGG or MetaCyc, so a group may be only a fragment of its pathway.

1. sn-Glycero-3-phosphocholine glycerophosphohydrolase, EC 3.1.4.2, 3.1.4.46
   H2O + Glycerophosphocholine => H+ + Glycerol-3-phosphate + Choline  (cytosol)
   Genes: 1423730_._4_._peg_._1791

2. sn-Glycerol-3-phosphate:NADP+ 2-oxidoreductase, EC 1.1.1.94
   NADP + Glycerol-3-phosphate <=> NADPH + H+ + Glycerone-phosphate  (cytosol)
   Genes: 1423730_._4_._peg_._50 or 1423730_._4_._peg_._50

3. sn-Glycerol-3-phosphate:NAD+ 2-oxidoreductase, EC 1.1.1.8, 1.1.1.94
   NAD + Glycerol-3-phosphate <=> NADH + H+ + Glycerone-phosphate  (cytosol)
   Genes: 1423730_._4_._peg_._50 or 1423730_._4_._peg_._50

4. Acyl-CoA:glycerone-phosphate O-acyltransferase, EC 2.3.1.42
   Glycerone-phosphate + Acyl-CoA <=> CoA + Acylglycerone phosphate  (cytosol)
   Genes: 1423730_._4_._peg_._2325

5. sn-Glycero-3-phosphoethanolamine glycerophosphohydrolase, EC 3.1.4.2, 3.1.4.46
   H2O + Glycerophosphoethanolamine <=> H+ + Glycerol-3-phosphate + Aminoethanol  (cytosol)
   Genes: 1423730_._4_._peg_._1791

6. CTP:sn-glycerol-3-phosphate cytidylyltransferase, EC 2.7.7.39
   CTP + Glycerol-3-phosphate => PPi + CDPglycerol  (cytosol)

7. ethanolamine ammonia-lyase (acetaldehyde-forming), EC 4.3.1.7
   Aminoethanol <=> NH3 + Acetaldehyde  (cytosol)
   Genes: 1423730_._4_._peg_._1496

8. ATP:choline phosphotransferase, EC 2.7.1.32
   ATP + Choline <=> ADP + H+ + Phosphocholine  (cytosol)
   Genes: 1423730_._4_._peg_._426

9. CTP:ethanolamine-phosphate cytidylyltransferase, EC 2.7.7.14
   CTP + Phosphoethanolamine <=> PPi + CDPethanolamine  (cytosol)
   Genes: 1423730_._4_._peg_._1262